One subsystem of AGORA2 Escherichia coli O111 H8 str CVM9634, a genome-scale metabolic model of Escherichia coli O111 H8 str CVM9634, version 2.01: 3 reactions and 1 gene.

- Water + 1D-myo-inositol 1-phosphate(2-) -> myo-inositol + hydrogenphosphate in the cytosol. Myo-Inositol 1-Phosphatase (EC 3.1.3.25), encoded by BC62_RS15000.
- Water + 1D-myo-inositol 3-phosphate(2-) -> myo-inositol + hydrogenphosphate in the cytosol. Myo-Inositol 3-Phosphatase (EC 3.1.3.25), encoded by BC62_RS15000.
- Water + 1D-myo-inositol 4-phosphate(2-) -> myo-inositol + hydrogenphosphate in the cytosol. Myo-Inositol 4-Phosphatase (EC 3.1.3.25), encoded by BC62_RS15000.

Subsystem: Inositol phosphate metabolism